Sucrose Metabolism in Thermotoga maritima MSB8
Subsystem of Thermotoga_maritima_MSB8_SEED_model (yw595/SEED), a genome-scale metabolic model of Thermotoga maritima MSB8. It holds 4 reactions and 4 genes.

1. ATP:alpha-D-glucose-1-phosphate adenyltransferase (rxn00695), EC 2.7.7.27
   ATP + Glucose-1-phosphate <=> PPi + ADPglucose  (cytosol)
   Genes: peg.237 and peg.238

2. UTP:alpha-D-glucose-1-phosphate uridylyltransferase (rxn00213), EC 2.7.7.9
   UTP + Glucose-1-phosphate <=> PPi + UDP-glucose  (cytosol)
   Genes: peg.855

3. ATP:D-glucose 6-phosphotransferase (rxn01169), EC 2.7.1.1
   ATP + beta-D-Glucose <=> ADP + beta-D-Glucose 6-phosphate  (cytosol)
   Genes: peg.1453

4. ATP:D-glucose 6-phosphotransferase (rxn00216), EC 2.7.1.2
   ATP + D-Glucose <=> ADP + D-glucose-6-phosphate  (cytosol)
   Genes: peg.1453